One subsystem of Path2Models BMID000000140788, a genome-scale metabolic model of Kytococcus sedentarius (strain ATCC 14392 / DSM 20547 / CCM 314 / 541): 19 reactions and 22 genes.
The model assigns no subsystems; reactions are grouped by the KEGG pathway of their KEGG reaction, so a group may be only a fragment of its pathway. Arrows are two-way because the pipeline did not curate directions.

1. 7,8-dihydropteroate:L-glutamate ligase (ADP-forming), EC 6.3.2.12, 6.3.2.17
   H(+) + dihydrofolate(2-) + ADP + phosphate <-> ATP + L-glutamate + 7,8-dihydropteroate  (intracellular)
   Genes: Ksed_09160 or MetaCyc_GI4L_912_MONOMER

2. 2-amino-4-hydroxy-6-hydroxymethyl-7,8-dihydropteridine-diphosphate:4-aminobenzoate 2-amino-4-hydroxydihydropteridine-6-methenyltransferase, EC 2.5.1.15
   2-Amino-4-hydroxy-6-hydroxymethyl-7,8-dihydropteridine diphosphate + 4-aminobenzoate <-> diphosphate(3-) + 7,8-dihydropteroate  (intracellular)
   Genes: Ksed_24760 or MetaCyc_GI4L_2464_MONOMER

3. 2-amino-4-hydroxy-6-hydroxymethyl-7,8-dihydropteridine:4-aminobenzoate 2-amino-4-hydroxydihydropteridine-6-methenyltransferase, EC 2.5.1.15
   H2O + 7,8-dihydropteroate <-> 4-aminobenzoate + 2-amino-6-(hydroxymethyl)-7,8-dihydropteridin-4-ol  (intracellular)
   Genes: Ksed_24760

4. ATP:2-amino-4-hydroxy-6-hydroxymethyl-7,8-dihydropteridine 6'-pyrophosphotransferase, EC 2.7.6.3
   H(+) + 2-Amino-4-hydroxy-6-hydroxymethyl-7,8-dihydropteridine diphosphate + AMP <-> ATP + 2-amino-6-(hydroxymethyl)-7,8-dihydropteridin-4-ol  (intracellular)
   Genes: Ksed_24750 or MetaCyc_GI4L_2463_MONOMER

5. 2-amino-4-hydroxy-6-(D-erythro-1,2,3-trihydroxypropyl)-7,8-dihydropteridine glycolaldehyde-lyase, EC 4.1.2.25
   7,8-dihydroneopterin <-> glycolaldehyde + 2-amino-6-(hydroxymethyl)-7,8-dihydropteridin-4-ol  (intracellular)
   Genes: Ksed_24750 or MetaCyc_GI4L_2463_MONOMER

6. 4-amino-4-deoxychorismate pyruvate-lyase, EC 4.1.3.38
   H(+) + pyruvate + 4-aminobenzoate <-> 4-amino-4-deoxychorismate(1-)  (intracellular)
   Genes: MetaCyc_GI4L_473_MONOMER or MetaCyc_GI4L_1540_MONOMER

7. chorismate:L-glutamine aminotransferase, EC 2.6.1.85
   chorismate(2-) + L-glutamine zwitterion <-> 4-amino-4-deoxychorismate(1-) + L-glutamate  (intracellular)
   Genes: MetaCyc_GI4L_610_MONOMER or MetaCyc_GI4L_1469_MONOMER

8. Tetrahydrofolyl-[Glu](n):L-glutamate gamma-ligase (ADP-forming), EC 6.3.2.17
   Tetrahydrofolyl-[Glu](n) + ATP + L-glutamate <-> Tetrahydrofolyl-[Glu](n) + ADP + phosphate  (intracellular)
   Genes: Ksed_09160

9. Tetrahydrofolate:L-glutamate gamma-ligase (ADP-forming), EC 6.3.2.17
   ATP + (6S)-5,6,7,8-tetrahydrofolate + L-glutamate <-> a tetrahydrofolate-glutamate + ADP + phosphate  (intracellular)
   Genes: Ksed_09160

10. GTP 8,9-lyase (cyclic pyranopterin monophosphate-forming), EC 4.1.99.18
   H2O + GTP <-> diphosphate(3-) + cyclic pyranopterin monophosphate hydrate  (intracellular)
   Genes: Ksed_19300 or Ksed_19330 or Ksed_19990 or Ksed_20010

11. R09395
   cyclic pyranopterin monophosphate hydrate + 2 a sulfur acceptor <-> Molybdopterin  (intracellular)
   Genes: Ksed_19290

12. R04638, EC 3.6.1.-, 3.6.1.n4
   H2O + 7,8-dihydroneopterin 3'-triphosphate(4-) <-> H(+) + diphosphate(3-) + 7,8-dihydroneopterin 3'-phosphate(2-)  (intracellular)

13. R04621, EC 3.6.1.-
   phosphate + 7,8-dihydroneopterin <-> 7,8-dihydroneopterin 3'-phosphate(2-) + H2O  (intracellular)

14. 2-Amino-4-hydroxy-6-(erythro-1,2,3-trihydroxypropyl) dihydropteridine triphosphate hydrolase, EC 3.5.4.16
   H(+) + H2O + 7,8-dihydroneopterin 3'-triphosphate(4-) <-> 2,5-Diamino-6-(5'-triphosphoryl-3',4'-trihydroxy-2'-oxopentyl)- amino-4-oxopyrimidine  (intracellular)
   Genes: Ksed_24770

15. 2,5-Diaminopyrimidine nucleoside triphosphate mutase, EC 3.5.4.16
   H(+) + triaminopyrimidine triphosphate <-> 2,5-Diamino-6-(5'-triphosphoryl-3',4'-trihydroxy-2'-oxopentyl)- amino-4-oxopyrimidine  (intracellular)
   Genes: Ksed_24770

16. GTP 8,9-hydrolase, EC 3.5.4.16
   H(+) + H2O + GTP <-> Formamidopyrimidine nucleoside triphosphate  (intracellular)
   Genes: Ksed_24770

17. formamidopyrimidine nucleoside triphosphate amidohydrolase, EC 3.5.4.16
   H2O + Formamidopyrimidine nucleoside triphosphate <-> 2 H(+) + formate + triaminopyrimidine triphosphate  (intracellular)
   Genes: Ksed_24770

18. 2-Amino-4-hydroxy-6-(erythro-1,2,3-trihydroxypropyl) dihydropteridine triphosphate phosphohydrolase (alkaline optimum), EC 3.1.3.1
   3 H2O + 7,8-dihydroneopterin 3'-triphosphate(4-) <-> 2 H(+) + 3 phosphate + 7,8-dihydroneopterin  (intracellular)
   Genes: Ksed_01060 or Ksed_17510

19. 5,6,7,8-tetrahydrofolate:NADP+ oxidoreductase, EC 1.5.1.3
   H(+) + dihydrofolate(2-) + NADPH <-> NADP(+) + (6S)-5,6,7,8-tetrahydrofolate  (intracellular)
   Genes: MetaCyc_GI4L_201_MONOMER or MetaCyc_GI4L_525_MONOMER or MetaCyc_GI4L_931_MONOMER or MetaCyc_GI4L_2494_MONOMER

Genes: Ksed_09160, MetaCyc_GI4L_912_MONOMER, Ksed_24760, MetaCyc_GI4L_2464_MONOMER, Ksed_24750, MetaCyc_GI4L_2463_MONOMER, Ksed_24770, Ksed_01060, Ksed_17510, Ksed_19300, Ksed_19330, Ksed_19990, Ksed_20010, Ksed_19290, MetaCyc_GI4L_610_MONOMER, MetaCyc_GI4L_1469_MONOMER, MetaCyc_GI4L_473_MONOMER, MetaCyc_GI4L_1540_MONOMER, MetaCyc_GI4L_201_MONOMER, MetaCyc_GI4L_525_MONOMER, MetaCyc_GI4L_931_MONOMER, MetaCyc_GI4L_2494_MONOMER

Subsystem: Folate biosynthesis